Pathway: 2-Oxocarboxylic acid metabolism - Brucella melitensis M5-90
KEGG pathway bmg01210
Organism: Brucella melitensis M5-90 (Prokaryotes > Bacteria > Alphaproteobacteria > Brucella)
Genes are placed on KEGG's reference pathway by orthology. The organism may not use every step.
Class: Pathway map

Valine/isoleucine biosynthesis, pyruvate => valine / 2-oxobutanoate => isoleucine (module M00019, complete in this genome):
1) Pyruvate => (S)-2-Acetolactate. (S)-2-Acetolactate + CO2 <=> 2 Pyruvate (R00226, EC 2.2.1.6). Catalysed by acetolactate synthase I/II/III large subunit: BM590_A1390, BM590_B0913; acetolactate synthase I/III small subunit: BM590_A1389.
2) (S)-2-Acetolactate <=> 3-Hydroxy-3-methyl-2-oxobutanoic acid (R05071, EC 1.1.1.86). Catalysed by ketol-acid reductoisomerase: BM590_A1382.
3) 3-Hydroxy-3-methyl-2-oxobutanoic acid => (R)-2,3-Dihydroxy-3-methylbutanoate. (R)-2,3-Dihydroxy-3-methylbutanoate + NADP+ <=> 3-Hydroxy-3-methyl-2-oxobutanoic acid + NADPH + H+ (R04440, EC 1.1.1.86). Catalysed by ketol-acid reductoisomerase: BM590_A1382.
  Alternative to steps 2-3: (S)-2-Acetolactate => (R)-2,3-Dihydroxy-3-methylbutanoate. (R)-2,3-Dihydroxy-3-methylbutanoate + NADP+ <=> (S)-2-Acetolactate + NADPH + H+ (R04439, EC 1.1.1.86). Catalysed by ketol-acid reductoisomerase: BM590_A1382.
4) (R)-2,3-Dihydroxy-3-methylbutanoate => 3-Methyl-2-oxobutanoic acid. (R)-2,3-Dihydroxy-3-methylbutanoate <=> 3-Methyl-2-oxobutanoic acid + H2O (R04441, EC 4.2.1.9). Catalysed by dihydroxy-acid dehydratase: BM590_A0097.
5) 3-Methyl-2-oxobutanoic acid <=> L-Valine. L-Valine + 2-Oxoglutarate <=> 3-Methyl-2-oxobutanoic acid + L-Glutamate (R01214, EC 2.6.1.42). Catalysed by branched-chain amino acid aminotransferase: BM590_B0635.
6) New starting compound: 2-Oxobutanoate => (S)-2-Aceto-2-hydroxybutanoate. Pyruvate + 2-Oxobutanoate <=> (S)-2-Aceto-2-hydroxybutanoate + CO2 (R08648, EC 2.2.1.6). Catalysed by acetolactate synthase I/II/III large subunit: BM590_A1390, BM590_B0913; acetolactate synthase I/III small subunit: BM590_A1389.
7) (S)-2-Aceto-2-hydroxybutanoate <=> (R)-3-Hydroxy-3-methyl-2-oxopentanoate (R05069, EC 1.1.1.86). Catalysed by ketol-acid reductoisomerase: BM590_A1382.
8) (R)-3-Hydroxy-3-methyl-2-oxopentanoate => (R)-2,3-Dihydroxy-3-methylpentanoate. (R)-2,3-Dihydroxy-3-methylpentanoate + NADP+ <=> (R)-3-Hydroxy-3-methyl-2-oxopentanoate + NADPH + H+ (R05068, EC 1.1.1.86). Catalysed by ketol-acid reductoisomerase: BM590_A1382.
9) (R)-2,3-Dihydroxy-3-methylpentanoate => (S)-3-Methyl-2-oxopentanoic acid. (R)-2,3-Dihydroxy-3-methylpentanoate <=> (S)-3-Methyl-2-oxopentanoic acid + H2O (R05070, EC 4.2.1.9). Catalysed by dihydroxy-acid dehydratase: BM590_A0097.
10) (S)-3-Methyl-2-oxopentanoic acid <=> L-Isoleucine. L-Isoleucine + 2-Oxoglutarate <=> (S)-3-Methyl-2-oxopentanoic acid + L-Glutamate (R02199, EC 2.6.1.42). Catalysed by branched-chain amino acid aminotransferase: BM590_B0635.

Citrate cycle, first carbon oxidation, oxaloacetate => 2-oxoglutarate (module M00010, complete in this genome):
1) Oxaloacetate + Acetyl-CoA => Citrate. Citrate + CoA <=> Acetyl-CoA + H2O + Oxaloacetate (R00351, EC 2.3.3.1). Catalysed by citrate synthase: BM590_A1148.
2) Citrate => Isocitrate. Citrate <=> cis-Aconitate + H2O (R01325, EC 4.2.1.3). Catalysed by aconitate hydratase A / 2-methylisocitrate dehydratase: BM590_A0091. Then: Isocitrate <=> cis-Aconitate + H2O (R01900, EC 4.2.1.3). Catalysed by aconitate hydratase A / 2-methylisocitrate dehydratase: BM590_A0091. Alternatively: Citrate <=> Isocitrate (R01324, EC 4.2.1.3). Catalysed by aconitate hydratase A / 2-methylisocitrate dehydratase: BM590_A0091.
3) Isocitrate => 2-Oxoglutarate. Isocitrate + NADP+ <=> Oxalosuccinate + NADPH + H+ (R01899, EC 1.1.1.42). Catalysed by isocitrate dehydrogenase: BM590_A1197. Then: Oxalosuccinate <=> 2-Oxoglutarate + CO2 (R00268, EC 1.1.1.42). Catalysed by isocitrate dehydrogenase: BM590_A1197. Alternatively: Isocitrate + NADP+ <=> 2-Oxoglutarate + CO2 + NADPH + H+ (R00267, EC 1.1.1.42). Catalysed by isocitrate dehydrogenase: BM590_A1197.

Ornithine biosynthesis, glutamate => ornithine (module M00028, complete in this genome):
1) L-Glutamate => N-Acetyl-L-glutamate. Acetyl-CoA + L-Glutamate <=> CoA + N-Acetyl-L-glutamate (R00259, EC 2.3.1.1). Catalysed by glutamate N-acetyltransferase / amino-acid N-acetyltransferase: BM590_A1926.
2) N-Acetyl-L-glutamate => N-Acetyl-L-glutamate 5-phosphate. ATP + N-Acetyl-L-glutamate <=> ADP + N-Acetyl-L-glutamate 5-phosphate (R02649, EC 2.7.2.8). Catalysed by acetylglutamate kinase: BM590_B1001.
3) N-Acetyl-L-glutamate 5-phosphate => N-Acetyl-L-glutamate 5-semialdehyde. N-Acetyl-L-glutamate 5-semialdehyde + Orthophosphate + NADP+ <=> N-Acetyl-L-glutamate 5-phosphate + NADPH + H+ (R03443, EC 1.2.1.38). Catalysed by N-acetyl-gamma-glutamyl-phosphate reductase: BM590_A0797.
4) N-Acetyl-L-glutamate 5-semialdehyde => N-Acetylornithine. N-Acetylornithine + 2-Oxoglutarate <=> N-Acetyl-L-glutamate 5-semialdehyde + L-Glutamate (R02283, EC 2.6.1.11). Catalysed by acetylornithine/N-succinyldiaminopimelate aminotransferase: BM590_A0328.
5) N-Acetylornithine => L-Ornithine. N-Acetylornithine + L-Glutamate <=> L-Ornithine + N-Acetyl-L-glutamate (R02282, EC 2.3.1.35). Catalysed by glutamate N-acetyltransferase / amino-acid N-acetyltransferase: BM590_A1926.

Leucine biosynthesis, 2-oxoisovalerate => 2-oxoisocaproate (module M00432, complete in this genome):
1) 3-Methyl-2-oxobutanoic acid + Acetyl-CoA => alpha-Isopropylmalate. alpha-Isopropylmalate + CoA <=> Acetyl-CoA + 3-Methyl-2-oxobutanoic acid + H2O (R01213, EC 2.3.3.13). Catalysed by 2-isopropylmalate synthase: BM590_A0693, BM590_A1560.
2) alpha-Isopropylmalate => (2R,3S)-3-Isopropylmalate. alpha-Isopropylmalate <=> 2-Isopropylmaleate + H2O (R03968, EC 4.2.1.33). Catalysed by 3-isopropylmalate/(R)-2-methylmalate dehydratase large subunit: BM590_A1891; 3-isopropylmalate/(R)-2-methylmalate dehydratase small subunit: leuD (BM590_B0845). Then: (2R,3S)-3-Isopropylmalate <=> 2-Isopropylmaleate + H2O (R04001, EC 4.2.1.33). Catalysed by 3-isopropylmalate/(R)-2-methylmalate dehydratase large subunit: BM590_A1891; 3-isopropylmalate/(R)-2-methylmalate dehydratase small subunit: leuD.
3) (2R,3S)-3-Isopropylmalate => 4-Methyl-2-oxopentanoate. (2R,3S)-3-Isopropylmalate + NAD+ <=> (2S)-2-Isopropyl-3-oxosuccinate + NADH + H+ (R04426, EC 1.1.1.85). Catalysed by 3-isopropylmalate dehydrogenase: leuB (BM590_B0853). Then: 4-Methyl-2-oxopentanoate + CO2 <=> (2S)-2-Isopropyl-3-oxosuccinate (R01652). Non-enzymatic.

Isoleucine biosynthesis, pyruvate => 2-oxobutanoate (module M00535, partly present):
1) Pyruvate => (R)-2-Methylmalate. Reaction R07399. No gene is listed for this step.
2) (R)-2-Methylmalate => 2-Methylmaleate. (R)-2-Methylmalate <=> 2-Methylmaleate + H2O (R03896, EC 4.2.1.35). Catalysed by 3-isopropylmalate/(R)-2-methylmalate dehydratase large subunit: BM590_A1891; 3-isopropylmalate/(R)-2-methylmalate dehydratase small subunit: leuD.
3) 2-Methylmaleate => D-erythro-3-Methylmalate. 2-Methylmaleate + H2O <=> D-erythro-3-Methylmalate (R03898, EC 4.2.1.35). Catalysed by 3-isopropylmalate/(R)-2-methylmalate dehydratase large subunit: BM590_A1891; 3-isopropylmalate/(R)-2-methylmalate dehydratase small subunit: leuD.
4) D-erythro-3-Methylmalate => 2-Oxobutanoate. 2-Oxobutanoate + CO2 + NADH + H+ <=> D-erythro-3-Methylmalate + NAD+ (R00994, EC 1.1.1.85). Catalysed by 3-isopropylmalate dehydrogenase: leuB.

Further reactions:
  L-Aspartate => 4-Phospho-L-aspartate. ATP + L-Aspartate <=> ADP + 4-Phospho-L-aspartate (R00480, EC 2.7.2.4). Catalysed by aspartate kinase: BM590_A1858.
  4-Phospho-L-aspartate => L-Aspartate 4-semialdehyde. L-Aspartate 4-semialdehyde + Orthophosphate + NADP+ <=> 4-Phospho-L-aspartate + NADPH + H+ (R02291, EC 1.2.1.11). Catalysed by aspartate-semialdehyde dehydrogenase: BM590_B0849.
  Links 2-Oxoglutarate + L-Phenylalanine and L-Glutamate + Phenylpyruvate. L-Phenylalanine + 2-Oxoglutarate <=> Phenylpyruvate + L-Glutamate (R00694, EC 2.6.1.1). Catalysed by aspartate aminotransferase: BM590_A1493.
  Links 2-Oxoglutarate + L-Tyrosine and L-Glutamate + 3-(4-Hydroxyphenyl)pyruvate. L-Tyrosine + 2-Oxoglutarate <=> 3-(4-Hydroxyphenyl)pyruvate + L-Glutamate (R00734, EC 2.6.1.1). Catalysed by aspartate aminotransferase: BM590_A1493.
  2-Oxoglutarate => Succinyl-CoA. 2-Oxoglutarate + CoA + NAD+ <=> Succinyl-CoA + CO2 + NADH + H+ (R08549, EC 1.2.1.105). Catalysed by 2-oxoglutarate dehydrogenase E1 component: BM590_A1910; dihydrolipoyl dehydrogenase: BM590_A1124, BM590_A1905, lpdA (BM590_B0499); 2-oxoglutarate dehydrogenase E2 component (dihydrolipoamide succinyltransferase): BM590_A1909.
  2-Oxoadipate => Glutaryl-CoA. 2-Oxoadipate + CoA + NAD+ <=> Glutaryl-CoA + CO2 + NADH + H+ (R01933, EC 1.2.1.-). Catalysed by dihydrolipoyl dehydrogenase: BM590_A1124, BM590_A1905, lpdA; 2-oxoglutarate dehydrogenase E2 component (dihydrolipoamide succinyltransferase): BM590_A1909.
  Pyruvate => Acetyl-CoA. Pyruvate + CoA + NAD+ <=> Acetyl-CoA + CO2 + NADH + H+ (R00209, EC 1.2.1.104). Catalysed by pyruvate dehydrogenase E1 component subunit alpha: BM590_A1127; pyruvate dehydrogenase E1 component subunit beta: BM590_A1126; dihydrolipoyl dehydrogenase: BM590_A1124, BM590_A1905, lpdA; pyruvate dehydrogenase E2 component (dihydrolipoyllysine-residue acetyltransferase): BM590_A1125, BM590_B0036.
  3-Methyl-2-oxobutanoic acid => 2-Methylpropanoyl-CoA. 3-Methyl-2-oxobutanoic acid + CoA + NAD+ <=> 2-Methylpropanoyl-CoA + CO2 + NADH + H+ (R01210, EC 1.2.1.25). Catalysed by 2-oxoisovalerate dehydrogenase E1 component subunit alpha: BM590_B0496; 2-oxoisovalerate dehydrogenase E1 component subunit beta: BM590_B0497; dihydrolipoyl dehydrogenase: BM590_A1124, BM590_A1905, lpdA; 2-oxoisovalerate dehydrogenase E2 component (dihydrolipoyl transacylase): BM590_B0498; 2-oxoisovalerate dehydrogenase E1 component: BM590_B0034, BM590_B1079.
  2-Oxobutanoate <=> (S)-2-Aminobutanoate. (S)-2-Aminobutanoate + 2-Oxoglutarate <=> 2-Oxobutanoate + L-Glutamate (R10991, EC 2.6.1.42). Catalysed by branched-chain amino acid aminotransferase: BM590_B0635.
  (S)-3-Methyl-2-oxopentanoic acid => (S)-2-Methylbutanoyl-CoA. (S)-3-Methyl-2-oxopentanoic acid + CoA + NAD+ <=> (S)-2-Methylbutanoyl-CoA + CO2 + NADH + H+ (R03171, EC 1.2.1.25). Catalysed by 2-oxoisovalerate dehydrogenase E1 component subunit alpha: BM590_B0496; 2-oxoisovalerate dehydrogenase E1 component subunit beta: BM590_B0497; dihydrolipoyl dehydrogenase: BM590_A1124, BM590_A1905, lpdA; 2-oxoisovalerate dehydrogenase E2 component (dihydrolipoyl transacylase): BM590_B0498; 2-oxoisovalerate dehydrogenase E1 component: BM590_B0034, BM590_B1079.
  Oxaloacetate <=> L-Aspartate. L-Aspartate + 2-Oxoglutarate <=> Oxaloacetate + L-Glutamate (R00355, EC 2.6.1.1). Catalysed by aspartate aminotransferase: BM590_A1493.
  alpha-Isopropylmalate => (2R,3S)-3-Isopropylmalate. (2R,3S)-3-Isopropylmalate <=> alpha-Isopropylmalate (R10170, EC 4.2.1.33). Catalysed by 3-isopropylmalate/(R)-2-methylmalate dehydratase large subunit: BM590_A1891; 3-isopropylmalate/(R)-2-methylmalate dehydratase small subunit: leuD.
  (2R,3S)-3-Isopropylmalate => 4-Methyl-2-oxopentanoate. (2R,3S)-3-Isopropylmalate + NAD+ <=> 4-Methyl-2-oxopentanoate + CO2 + NADH + H+ (R10052, EC 1.1.1.85). Catalysed by 3-isopropylmalate dehydrogenase: leuB.
  4-Methyl-2-oxopentanoate <=> L-Leucine. L-Leucine + 2-Oxoglutarate <=> 4-Methyl-2-oxopentanoate + L-Glutamate (R01090, EC 2.6.1.42). Catalysed by branched-chain amino acid aminotransferase: BM590_B0635.
  4-Methyl-2-oxopentanoate => 3-Methylbutanoyl-CoA. 4-Methyl-2-oxopentanoate + CoA + NAD+ <=> 3-Methylbutanoyl-CoA + CO2 + NADH + H+ (R01651, EC 1.2.1.25). Catalysed by 2-oxoisovalerate dehydrogenase E1 component subunit alpha: BM590_B0496; 2-oxoisovalerate dehydrogenase E1 component subunit beta: BM590_B0497; dihydrolipoyl dehydrogenase: BM590_A1124, BM590_A1905, lpdA; 2-oxoisovalerate dehydrogenase E2 component (dihydrolipoyl transacylase): BM590_B0498; 2-oxoisovalerate dehydrogenase E1 component: BM590_B0034, BM590_B1079.
  2-(2'-Methylthio)ethylmalic acid <=> 3-(2'-Methylthio)ethylmalic acid (R08620, EC 4.2.1.170). Catalysed by 3-isopropylmalate/(R)-2-methylmalate dehydratase large subunit: BM590_A1891.
  Links 2-Oxo-5-methylthiopentanoic acid and Homomethionine. 2-Oxo-5-methylthiopentanoic acid + L-Amino acid <=> Homomethionine + 2-Oxo acid (R08622, EC 2.6.1.-). Catalysed by branched-chain amino acid aminotransferase: BM590_B0635.
  2-(3'-Methylthio)propylmalic acid <=> 3-(3'-Methylthio)propylmalic acid (R08624, EC 4.2.1.170). Catalysed by 3-isopropylmalate/(R)-2-methylmalate dehydratase large subunit: BM590_A1891.
  Links 2-Oxo-6-methylthiohexanoic acid and Dihomomethionine. 2-Oxo-6-methylthiohexanoic acid + L-Amino acid <=> Dihomomethionine + 2-Oxo acid (R08626, EC 2.6.1.-). Catalysed by branched-chain amino acid aminotransferase: BM590_B0635.
  2-(4'-Methylthio)butylmalic acid <=> 3-(4'-Methylthio)butylmalic acid (R08628, EC 4.2.1.170). Catalysed by 3-isopropylmalate/(R)-2-methylmalate dehydratase large subunit: BM590_A1891.
  2-(5'-Methylthio)pentylmalic acid <=> 3-(5'-Methylthio)pentylmalic acid (R08634, EC 4.2.1.170). Catalysed by 3-isopropylmalate/(R)-2-methylmalate dehydratase large subunit: BM590_A1891.
  2-(6'-Methylthio)hexylmalic acid <=> 3-(6'-Methylthio)hexylmalic acid (R08641, EC 4.2.1.170). Catalysed by 3-isopropylmalate/(R)-2-methylmalate dehydratase large subunit: BM590_A1891.
  2-(7'-Methylthio)heptylmalic acid <=> 3-(7'-Methylthio)heptylmalic acid (R08645, EC 4.2.1.170). Catalysed by 3-isopropylmalate/(R)-2-methylmalate dehydratase large subunit: BM590_A1891.

Modules complete in this genome:
  Valine/isoleucine biosynthesis, pyruvate => valine / 2-oxobutanoate => isoleucine (M00019)
  Ornithine biosynthesis, glutamate => ornithine (M00028)
  Citrate cycle, first carbon oxidation, oxaloacetate => 2-oxoglutarate (M00010)
  Citrate cycle, second carbon oxidation, 2-oxoglutarate => oxaloacetate (M00011)
  Leucine biosynthesis, 2-oxoisovalerate => 2-oxoisocaproate (M00432)
  Pyruvate oxidation, pyruvate => acetyl-CoA (M00307)
